BIN_15_SEED_model (celawson87/reverseEcology): Glycolysis / Gluconeogenesis
Organism: an organism or community that the file does not name
10 reactions and 12 genes.
The model file names no subsystems; reactions are grouped by the subsystem or pathway that their identifiers have in BiGG, VMH, KEGG or MetaCyc, so a group may be only a fragment of its pathway.

reaction | equation | compartment | EC | gene rule | PMID
rxn00459_c0: 2-Phospho-D-glycerate hydro-lyase | 2-Phospho-D-glycerate <=> H2O + Phosphoenolpyruvate | cytosol_0 | 4.2.1.11 | kb|g.261670.CDS.334 | -
rxn00781_c0: D-Glyceraldehyde-3-phosphate:NAD+ oxidoreductase(phosphorylating) | Glyceraldehyde3-phosphate + Phosphate + NAD <=> NADH + 1,3-Bisphospho-D-glycerate | cytosol_0 | 1.2.1.13 | kb|g.261670.CDS.852 | -
rxn00543_c0: Ethanol:NAD+ oxidoreductase | Ethanol + NAD <=> H+ + NADH + Acetaldehyde | cytosol_0 | 1.1.1.1 | kb|g.261670.CDS.1611 or kb|g.261670.CDS.1136 | -
rxn00506_c0: Acetaldehyde:NAD+ oxidoreductase | H2O + NAD + Acetaldehyde => 2 H+ + NADH + Acetate | cytosol_0 | 1.2.1.3 | kb|g.261670.CDS.1133 | -
rxn00175_c0: Acetate:CoA ligase (AMP-forming) | H+ + ATP + Acetate + CoA <=> AMP + PPi + Acetyl-CoA | cytosol_0 | 6.2.1.1 | kb|g.261670.CDS.654 | -
rxn01106_c0: 2-Phospho-D-glycerate 2,3-phosphomutase | 2-Phospho-D-glycerate <=> 3-Phosphoglycerate | cytosol_0 | 5.4.2.4 | kb|g.261670.CDS.320 | -
rxn01977_c0: alpha-D-Glucose 6-phosphate ketol-isomerase | D-glucose-6-phosphate <=> beta-D-Glucose 6-phosphate | cytosol_0 | 5.1.3.15 | kb|g.261670.CDS.982 | -
rxn02380_c0: beta-D-Glucose 6-phosphate ketol-isomerase | beta-D-Glucose 6-phosphate <=> D-fructose-6-phosphate | cytosol_0 | 5.3.1.9 | kb|g.261670.CDS.982 | -
rxn00011_c0: pyruvate:thiamin diphosphate acetaldehydetransferase | H+ + Pyruvate + TPP => 2-Hydroxyethyl-ThPP + CO2 | cytosol_0 | 2.2.1.6 | (kb|g.261670.CDS.1140 and unknown gene) or (kb|g.261670.CDS.785 or kb|g.261670.CDS.1245 or kb|g.261670.CDS.784) | -
rxn02342_c0: 2-(alpha-Hydroxyethyl)thiamine diphosphate:lipoamide | Lipoamide + 2-Hydroxyethyl-ThPP <=> S-Acetyldihydrolipoamide + TPP | cytosol_0 | 1.2.4.1 | kb|g.261670.CDS.785 or kb|g.261670.CDS.1245 or kb|g.261670.CDS.784 | -